YL58 (AGStecher/OMM12-Resource): glucosylglycerol biosynthesis
Organism: Blautia producta
8 reactions and 6 genes.

- H+ + NADH + Glycerone-phosphate => NAD + Glycerol-3-phosphate in the cytosol. sn-Glycerol-3-phosphate:NAD+ 2-oxidoreductase (EC 1.1.1.8), encoded by QQQ92806_1. KEGG R00842; MetaNetX MNXR99876.
- H+ + NADPH + Glycerone-phosphate => NADP + Glycerol-3-phosphate in the cytosol. sn-Glycerol-3-phosphate:NADP+ 2-oxidoreductase (EC 1.1.1.94), encoded by QQQ92806_1. KEGG R00844; MetaNetX MNXR99877.
- ATP + Glucose-1-phosphate <=> PPi + ADPglucose in the cytosol. ATP:alpha-D-glucose-1-phosphate adenylyltransferase (EC 2.7.7.27), encoded by QQQ94872_1 or QQQ94873_1. KEGG R00948; MetaNetX MNXR100243.
- Glucose-1-phosphate <=> D-glucose-6-phosphate in the cytosol. alpha-D-Glucose 1-phosphate 1,6-phosphomutase (EC 5.4.2.2, 2.7.5.1), encoded by QQQ94244_1 or QQQ95633_1. KEGG R08639; MetaNetX MNXR102548.
- Ribose 1-phosphate <=> ribose-5-phosphate in the cytosol. D-Ribose 1,5-phosphomutase (EC 5.4.2.7, 2.7.5.6), encoded by QQQ93650_1 or QQQ94244_1 or QQQ95633_1. MetaNetX MNXR106810.
- alpha-D-Hexose 1-phosphate <=> alpha-D-Hexose 6-phosphate in the cytosol. alpha-D-Hexose 1-phosphate 1,6-phosphomutase (EC 5.4.2.2, 2.7.5.1), encoded by QQQ94244_1 or QQQ95633_1. KEGG R03319; MetaNetX MNXR108091.
- Glucose-1-phosphate <=> beta-D-Glucose 6-phosphate in the cytosol. alpha-D-glucose 1,6-phosphomutase (EC 5.4.2.2, 2.7.5.1), encoded by QQQ94244_1 or QQQ95633_1.
- Ribose 1-phosphate <=> alpha-D-Ribose 5-phosphate in the cytosol. D-Ribose 1,5-phosphomutase (EC 5.4.2.7, 2.7.5.6), encoded by QQQ93650_1 or QQQ94244_1 or QQQ95633_1.